Exchange and demand reactions in an organism or community that the file does not name
Subsystem of 122 (SBRG/bigg_models), a genome-scale metabolic model of an organism or community that the file does not name. It holds 343 reactions.

Boundary reactions, extracellular, leaves the system: L-Alanine; D-Alanyl-D-alanine; D-Allose; Allantoin; AMP; N-Acetyl-D-glucosamine(anhydrous)N-Acetylmuramic acid; Sucrose; D-Alanine; (R)-Propane-1,2-diol; (S)-Propane-1,2-diol; 1,4-alpha-D-glucan; 1,5-Diaminopentane; 2',3'-Cyclic AMP; 2',3'-Cyclic CMP; 2',3'-Cyclic GMP; 2',3'-Cyclic UMP; 2,3-diaminopropionate; meso-2,6-Diaminoheptanedioate; 2-Dehydro-3-deoxy-D-gluconate; 3,4-Dihydroxyphenylacetaldehyde; 3'-AMP; 3'-cmp; 3'-GMP; 3-hydroxycinnamic acid; 3-Hydroxypropanoate; 3-(3-hydroxy-phenyl)propionate; 3'-UMP; 4-Aminobutanoate; 4-Hydroxyphenylacetaldehyde; 5-Dehydro-D-gluconate; 5-Methylthio-D-ribose; L-alanine-D-glutamate; L-alanine-D-glutamate-meso-2,6-diaminoheptanedioate; L-alanine-D-glutamate-meso-2,6-diaminoheptanedioate-D-alanine; L-alanine-L-glutamate; Acetate; Acetoacetate; Acetaldehyde; N-Acetyl-D-galactosamine; N-Acetyl-D-galactosamine 1-phosphate; N-Acetyl-D-glucosamine; N-Acetyl-D-glucosamine 1-phosphate; N-Acetyl-D-mannosamine; N-Acetylmuramate; N-Acetylneuraminate; 4-Amino-4-deoxy-L-arabinose modified core oligosaccharide lipid A; O-Acetyl-L-serine; Adenine; Adenosine; Adenosylcobalamin; silver; Agmatine; 2-Oxoglutarate; beta-Alanine; L-Arabinose; Arbutin; aerobactin minus Fe3; Aerobactin; L-Arginine; L-Ascorbate; L-Asparagine; arsenite; L-Aspartate; Biotin; Butyrate (n-C4:0); butanesulfonate; Cobinamide; Cob(I)alamin; Cadmium; Cys-Gly; Choline; N,N'-diacetylchitobiose; Citrate; Chloramphenicol; CMP; core oligosaccharide lipid A; core oligosaccharide lipid A diphosphate; coprogen; coprogen unloaded (no Fe(III)); L-Carnitine; D-Carnitine; Cytosine; Cu+; Hydrogen cyanide; Cyanate; D-Cysteine; L-Cysteine; Cytidine; Deoxyadenosine; dAMP; Decanoate (n-C10:0); dCMP; Deoxycytidine; Dodecanoate (n-C12:0); dGMP; Deoxyguanosine; Dihydroxyacetone; dIMP; Deoxyinosine; Dimethyl sulfide; Dimethyl sulfoxide; Dopamine; doxorubicin; dTMP; dUMP; Deoxyuridine; (enterobacterial common antigen)x4 core oligosaccharide lipid A; phosphoethanolamine KDO(2)-lipid (A); Enterochelin; Ethanolamine; ethanesulfonate; Ethanol; D-Fructose 6-phosphate; Formaldehyde; Fe(III)dicitrate; ferric 2,3-dihydroxybenzoylserine; Fe(III)hydroxamate; Fe(III)hydoxamate, unloaded; Ferrichrome; Ferrichrome minus Fe(III); Fe-enterobactin; ferroxamine; ferroxamine minus Fe(3); Formate; D-Fructose; fructoselysine; D-Fructuronate; L-Fucose; Fumarate; fusidic acid; D-Glucose 1-phosphate; sn-Glycero-3-phosphocholine; sn-Glycero-3-phosphoethanolamine; Glycerophosphoglycerol; sn-Glycero-3-phospho-1-inositol; Glycerophosphoserine; D-Glucose 6-phosphate; D-Galactose; beta D-Galactose; alpha-D-Galactose 1-phosphate; D-Galactarate; D-Galactonate; L-Galactonate; Galactitol; D-Galacturonate; D-Glucosamine; D-Glucosamine 6-phosphate; gamma-butyrobetaine; GDP; D-Gluconate.

Boundary reactions, extracellular, leaves the system: D-Glucarate; D-Glucuronate; D-Glucuronate 1-phosphate; L-Glutamine; L-Glutamate; Glycine; D-Glyceraldehyde; Glycine betaine; Glycerol; (R)-Glycerate; Glycerol 2-phosphate; Glycerol 3-phosphate; Glycolate; GMP; Guanosine; Oxidized glutathione; Reduced glutathione; GTP; Guanine; H2; Hydrogen peroxide; Hydrogen sulfide; hepta-acylated core oligosaccharide lipid A (E. coli); hepta-acylated KDO(2)-lipid (A); Hexadecanoate (n-C16:0); Hexadecenoate (n-C16:1); Hg2+; L-Histidine; L-Homoserine; Hexanoate (n-C6:0); Hypoxanthine; L-Idonate; L-Isoleucine; IMP; Indole; myo-Inositol; Inosine; Isethionic acid; KDO(2)-lipid IV(A); D-Lactate; L-Lactate; Lactose; L-Leucine; KDO(2)-lipid (A); cold adapted KDO(2)-lipid (A); Lipoate; L-Lysine; L-Lyxose; D-Malate; L-Malate; Maltose; Maltohexaose; Maltopentaose; Maltotriose; Maltotetraose; D-Mannose; D-Mannose 6-phosphate; 2(alpha-D-Mannosyl)-D-glycerate; Melibiose; Methanol; D-Methionine; L-Methionine; L-methionine-R-sulfoxide; L-Methionine Sulfoxide; minocycline; myo-Inositol hexakisphosphate; S-Methyl-L-methionine; D-Mannitol; methanesulfonate; Nitrous oxide; Nicotinate; NMN; Nitric oxide; Nitrite; Nitrate; novobiocin; (O16 antigen)x4 core oligosaccharide lipid A; Superoxide anion; octadecanoate (n-C18:0); octadecenoate (n-C18:1); octanoate (n-C8:0); Ornithine; Orotate; Phenylacetaldehyde; Phenethylamine; L-Phenylalanine; Protoheme; (R)-Pantothenate; Propionate (n-C3:0); Propanal; Phenylpropanoate; Phosphonate; L-Proline; L-Prolinylglycine; psicoselysine; O-Phospho-L-serine; Putrescine; Pyridoxamine; Pyridoxal; Pyridoxine; Pyruvate; Quinate; alpha-D-Ribose 5-phosphate; rifampin; D-Ribose; L-Rhamnose; D-Sorbitol; D-Serine; L-Serine; Shikimate; sulfur dioxide; Sulfite; Spermidine; Succinate; sulfoacetate; D-tartrate; L-tartrate; Taurine; Thiocyanate; Thiamin; L-Threonine; L-Threonine O-3-phosphate; Thymine; Thymidine; trimethylamine; Trimethylamine N-oxide; Trehalose; L-Tryptophan; Thiosulfate; tetradecanoate (n-C14:0); tetradecenoate (n-C14:1); tetracycline; Tyramine; L-Tyrosine; Phosphotyrosine; UDP-N-acetyl-D-glucosamine; UDP-N-acetyl-D-galactosamine; UDPglucose; UDPgalactose; UDP-D-glucuronate; UMP; Uracil; Urea; Uridine; L-Valine; Xanthine; Xanthosine 5'-phosphate; Xanthosine; D-Xylose; L-Xylulose.

Boundary reactions, extracellular, leaves the system: 3 Hydroxyphenylacetic acid; 4 Hydroxyphenylacetic acid; 3 Nitrotyramine; 6 Aminopenicillanic acid; Penicillin G; Phenylacetic acid; Salicin; D Galactosamine; Raffinose; O6 antigen x4 core oligosaccharide lipid A; D-Arabinose; 4-Hydroxyphenylacetate.

Boundary reactions, cytosol, leaves the system: p-Cresol; 5'-deoxyribose; Aminoacetaldehyde; S-Adenosyl-4-methylthio-2-oxobutanoate; (2R,4S)-2-methyl-2,3,3,4-tetrahydroxytetrahydrofuran; Oxamate.

Boundary reactions, extracellular, both ways: Calcium; Chloride; CO2; Co2+; Cu2+; Fe2+; Fe3+; D-Glucose; H+; H2O; potassium; magnesium; Mn2+; Molybdate; Sodium; Ammonium; nickel; O2; Phosphate; Selenate; selenite; Sulfate; tungstate; Zinc.

Boundary reactions, periplasm, leaves the system: 2 3 2'3' Tetrakis beta hydroxymyristoyl D glucosaminyl 1 6 beta D glucosamine 1 4' bisphosphate.